Pathway: Sulfur cycle - Achromobacter xylosoxidans NCTC10807
KEGG pathway axx01320
Organism: Achromobacter xylosoxidans NCTC10807 (Prokaryotes > Bacteria > Betaproteobacteria > Achromobacter)
Genes are placed on KEGG's reference pathway by orthology. The organism may not use every step.
Class: Pathway map

Sulfur is one of the six most common chemical elements CHNOPS that constitute living organisms. This map shows a biogeochemical cycle of sulfur compounds and how different microorganisms are responsible for chemical transformations under different environments including atmospheric, hydrospheric and lithospheric environments. Details of chemical reactions and responsible enzymes are shown in map00920 for Sulfur metabolism. Here chemical transformations are represented by KEGG modules, including sulfur reduction from elemental sulfur to hydrogen sulfide by sulfur-reducing bacteria and archaea, sulfide oxidation from hydrogen sulfide to elemental sulfur by sulfur-oxidizing phototrophs, sulfur oxidataion from thiosulfate to sulfate by sulfur-oxidizing chemotrophs, dissimilatory sulfate reduction by sulfate-reducing bacteria and archaea, and assimilatory sulfate reduction by both prokaryotes and eukaryotes excluding animals.

Assimilatory sulfate reduction, sulfate => H2S (module M00176, complete in this genome):
Step 1: Sulfate => Adenylyl sulfate. ATP + Sulfate <=> Diphosphate + Adenylyl sulfate (R00529, EC 2.7.7.4). Catalysed by bifunctional enzyme CysN/CysC: cysNC_2 (ERS451415_06043); sulfate adenylyltransferase subunit 1: cysNC_1 (ERS451415_01637); sulfate adenylyltransferase subunit 2: cysD_1 (ERS451415_01636), cysD_2 (ERS451415_06044).
Step 2: Adenylyl sulfate => 3'-Phosphoadenylyl sulfate. ATP + Adenylyl sulfate <=> ADP + 3'-Phosphoadenylyl sulfate (R00509, EC 2.7.1.25). Catalysed by bifunctional enzyme CysN/CysC: cysNC_2.
Step 3: 3'-Phosphoadenylyl sulfate => Sulfite. Thioredoxin + 3'-Phosphoadenylyl sulfate <=> Thioredoxin disulfide + Sulfite + Adenosine 3',5'-bisphosphate (R02021, EC 1.8.4.8). Catalysed by phosphoadenosine phosphosulfate reductase: cysH (ERS451415_01635).
Step 4: Sulfite => Hydrogen sulfide. Hydrogen sulfide + 3 NADP+ + 3 H2O <=> Sulfite + 3 NADPH + 3 H+ (R00858, EC 1.8.1.2). Catalysed by sulfite reductase (NADPH) flavoprotein alpha-component: narB (ERS451415_05209); sulfite reductase (NADPH) hemoprotein beta-component: sir (ERS451415_05668).

Further reactions:
Thiosulfate => Tetrathionate. 2 Thiosulfate + 2 Ferricytochrome c <=> Tetrathionate + 2 Ferrocytochrome c (R00029, EC 1.8.2.2). Catalysed by thiosulfate dehydrogenase: ERS451415_02681, ERS451415_04417, ERS451415_05467.
Hydrogen sulfide => L-Cysteine. O-Acetyl-L-serine + Hydrogen sulfide <=> L-Cysteine + Acetate (R00897, EC 2.5.1.47). Catalysed by cysteine synthase: cysK (ERS451415_06210).
Links Tetrathionate and Thiosulfate. Tetrathionate + 2 e- <=> 2 Thiosulfate (R10150). Catalysed by tetrathionate reductase subunit A: psrA (ERS451415_02245); tetrathionate reductase subunit B: ddhB (ERS451415_02243); tetrathionate reductase subunit C: ERS451415_02244.

Modules complete in this genome:
Cysteine biosynthesis, serine => cysteine (M00021)
Assimilatory sulfate reduction, sulfate => H2S (M00176)
